Carbon fixation in photosynthetic organisms in Pseudomonas aeruginosa B136-33
Subsystem of Path2Models BMID000000142594, a genome-scale metabolic model of Pseudomonas aeruginosa B136-33. It holds 17 reactions and 14 genes.
The model assigns no subsystems; reactions are grouped by the KEGG pathway of their KEGG reaction, so a group may be only a fragment of its pathway. Arrows are two-way because the pipeline did not curate directions.

reaction | equation | compartment | EC | gene rule | PMID
MNXR2184_i: D-fructose-1,6-bisphosphate D-glyceraldehyde-3-phosphate-lyase (glycerone-phosphate-forming) | D-fructofuranose 1,6-bisphosphate(4-) <-> D-glyceraldehyde 3-phosphate + glycerone phosphate | intracellular | 4.1.2.13 | G655_02810 | -
MNXR2549_i: D-glyceraldehyde-3-phosphate:NAD+ oxidoreductase (phosphorylating) | H(+) + NADH(2-) + 3-phosphonato-D-glyceroyl phosphate(4-) <-> D-glyceraldehyde 3-phosphate + NAD(+) + phosphate | intracellular | 1.2.1.12, 1.2.1.13, 1.2.1.59 | G655_08865 or G655_09780 | -
MNXR5115_i: D-glyceraldehyde-3-phosphate aldose-ketose-isomerase | glycerone phosphate <-> D-glyceraldehyde 3-phosphate | intracellular | 5.3.1.1 | G655_25020 | -
MNXR56324_i: Sedoheptulose-7-phosphate:D-glyceraldehyde-3-phosphate glycolaldehyde transferase | sedoheptulose 7-phosphate(2-) + D-glyceraldehyde 3-phosphate <-> D-xylulose 5-phosphate(2-) + D-ribose 5-phosphate | intracellular | 2.2.1.1 | G655_02775 | -
MNXR55894_i: D-ribose-5-phosphate aldose-ketose-isomerase | D-ribulose 5-phosphate(2-) <-> D-ribose 5-phosphate | intracellular | 5.3.1.20, 5.3.1.6 | G655_01670 | -
MNXR4653_i: D-Ribulose-5-phosphate 3-epimerase | D-xylulose 5-phosphate(2-) <-> D-ribulose 5-phosphate(2-) | intracellular | 5.1.3.1 | G655_03070 | -
MNXR35646_i: D-Fructose 6-phosphate:D-glyceraldehyde-3-phosphate glycolaldehyde transferase | D-xylulose 5-phosphate(2-) + D-erythrose 4-phosphate(2-) <-> D-glyceraldehyde 3-phosphate + beta-D-fructofuranose 6-phosphate(2-) | intracellular | 2.2.1.1 | G655_02775 | -
MNXR2550_i: D-glyceraldehyde-3-phosphate:NADP+ oxidoreductase (phosphorylating) | H(+) + 3-phosphonato-D-glyceroyl phosphate(4-) + NADPH <-> NADP(+) + D-glyceraldehyde 3-phosphate + phosphate | intracellular | 1.2.1.13, 1.2.1.59 | G655_08865 or G655_09780 | -
MNXR3471_i: (S)-Malate:NADP+ oxidoreductase(oxaloacetate-decarboxylating) | CO(2) + pyruvate + NADPH <-> NADP(+) + (S)-malate | intracellular | 1.1.1.38, 1.1.1.39, 1.1.1.40, 4.1.1.3 | G655_26580 | -
MNXR3470_i: (S)-malate:NAD+ oxidoreductase (decarboxylating) | NAD(+) + (S)-malate <-> NADH(2-) + CO(2) + pyruvate | intracellular | 1.1.1.38, 1.1.1.39, 1.1.1.40, 4.1.1.3 | G655_07360 or G655_26580 | -
MNXR4383_i: ATP:oxaloacetate carboxy-lyase (transphosphorylating;phosphoenolpyruvate-forming) | CO(2) + ADP + phosphoenolpyruvate <-> ATP + oxaloacetate | intracellular | 4.1.1.49 | G655_27335 or G655_06360 | -
MNXR4381_i: phosphate:oxaloacetate carboxy-lyase (adding phosphate;phosphoenolpyruvate-forming) | H(+) + oxaloacetate + phosphate <-> CO(2) + H2O + phosphoenolpyruvate | intracellular | 4.1.1.31 | G655_06360 or G655_27335 | -
MNXR32641_i: L-Aspartate:2-oxoglutarate aminotransferase | oxaloacetate + L-glutamate <-> 2-oxoglutarate + L-aspartate(1-) | intracellular | 2.6.1.1 | G655_10665 | -
MNXR32635_i: L-Alanine:2-oxoglutarate aminotransferase | pyruvate + L-glutamate <-> 2-oxoglutarate + L-alanine zwitterion | intracellular | 2.6.1.2 | G655_10665 | -
MNXR39683_i: D-Fructose-1,6-bisphosphate 1-phosphohydrolase | H2O + D-fructofuranose 1,6-bisphosphate(4-) <-> beta-D-fructofuranose 6-phosphate(2-) + phosphate | intracellular | 3.1.3.11 | G655_26900 | -
MNXR2186_i: Sedoheptulose 1,7-bisphosphate D-glyceraldehyde-3-phosphate-lyase | D-erythrose 4-phosphate(2-) + glycerone phosphate <-> sedoheptulose 1,7-bisphosphate(4-) | intracellular | 4.1.2.-, 4.1.2.13 | G655_02810 | -
MNXR4189_i: ATP:3-phospho-D-glycerate 1-phosphotransferase | 3-phosphonato-D-glyceroyl phosphate(4-) + ADP <-> 3-phospho-D-glycerate + ATP | intracellular | 2.7.2.3 | G655_02795 | -

Genes: G655_02810, G655_08865, G655_09780, G655_25020, G655_26900, G655_02795, G655_27335, G655_06360, G655_02775, G655_01670, G655_03070, G655_10665, G655_07360, G655_26580